Glutamate metabolism in Saccharomyces cerevisiae S288C
Subsystem of iMM904_NADcorrected_1127_MTHFDi (tlawrence3/Tasmanian-Devil), a genome-scale metabolic model of Saccharomyces cerevisiae S288C. It holds 13 reactions and 14 genes.

- Acetyl_CoA + D Glucosamine 6 phosphate ⇌ N Acetyl D glucosamine 6 phosphate + Coenzyme_A + H in the cytoplasm. N acetylglucosamine 6 phosphate synthase (EC 2.3.1.4), encoded by GNA1.
- N Acetyl D glucosamine 6 phosphate ⇌ N Acetyl D glucosamine 1 phosphate in the cytoplasm. phosphoacetylglucosamine mutase (EC 5.4.2.3), encoded by PCM1.
- N Acetyl D glucosamine 1 phosphate + H + UTP ⇌ Diphosphate + UDP N acetyl D galactosamine in the cytoplasm. UDP N acetylglucosamine diphosphorylase (EC 2.7.7.23), encoded by QRI1.
- UDP N acetyl D galactosamine → Chitin monomer + H + UDP in the cytoplasm. chitin synthase, encoded by CHS1 or CHS2 or CHS3.
- D Glucosamine 6 phosphate + H2O → D Fructose 6 phosphate + Ammonium in the cytoplasm. glucosamine 6 phosphate deaminase (EC 3.5.99.6), no gene assigned.
- 1 Pyrroline 5 carboxylate + 2 H2O + Nicotinamide adenine dinucleotide → L_Glutamate + H + Nicotinamide adenine dinucleotide reduced in the mitochondrion. 1 pyrroline 5 carboxylate dehydrogenase mitochondrial (EC 1.2.1.88, 1.5.1.12), no gene assigned.
- L Glutamate 5 semialdehyde + H2O + Nicotinamide adenine dinucleotide phosphate → L_Glutamate + 2 H + Nicotinamide adenine dinucleotide phosphate reduced in the mitochondrion. D1 pyrroline 5 carboxylate dehydrogenase mitochondrial (EC 1.5.1.12), encoded by PUT2.
- 4_Aminobutanoate + 2_Oxoglutarate → L_Glutamate + Succinic_semialdehyde in the cytoplasm. 4 aminobutyrate transaminase (EC 2.6.1.19), encoded by UGA1.
- L_Glutamate + H → 4_Aminobutanoate + CO2 in the cytoplasm. Glutamate Decarboxylase (EC 4.1.1.15), encoded by GAD1.
- L_Glutamate + H2O + Nicotinamide adenine dinucleotide → 2_Oxoglutarate + H + Nicotinamide adenine dinucleotide reduced + Ammonium in the cytoplasm. glutamate dehydrogenase NAD (EC 1.4.1.2, 1.4.1.3, 1.4.1.4), encoded by GDH2.
- 2_Oxoglutarate + H + Nicotinamide adenine dinucleotide phosphate reduced + Ammonium → L_Glutamate + H2O + Nicotinamide adenine dinucleotide phosphate in the cytoplasm. glutamate dehydrogenase NADP, encoded by GDH1 or GDH3.
- 2_Oxoglutarate + L_Glutamine + H + Nicotinamide adenine dinucleotide reduced → 2 L_Glutamate + Nicotinamide adenine dinucleotide in the cytoplasm. glutamate synthase NADH2 (EC 1.4.1.14), encoded by GLT1.
- H2O + Nicotinamide adenine dinucleotide phosphate + Succinic_semialdehyde → 2 H + Nicotinamide adenine dinucleotide phosphate reduced + Succinate in the cytoplasm. succinate semialdehyde dehydrogenase NADP (EC 1.2.1.16, 1.2.1.79), encoded by UGA2.